Reactions with no subsystem in Saccharomyces cerevisiae S288C (part 6 of 6)
Subsystem of ymn (MoranLi/XMLparser), a genome-scale metabolic model of Saccharomyces cerevisiae S288C. It holds 1205 reactions and 680 genes.

1012. glycerol-3-phosphate/dihydroxyacetone phosphate acyltransferase (r_0494)
   dihydroxyacetone phosphate + acyl-CoA → acylglycerone phosphate + coenzyme A  (lipid particle)
   Genes: GPT2 [YKR067W]

1013. fatty-acid--CoA ligase (n-C26:0) (r_0406)
   coenzyme A + ATP + cerotate → diphosphate + hexacosanoyl-CoA + AMP  (peroxisome)
   Genes: FAT1 [YBR041W]

1014. acyl-CoA oxidase (hexacanoyl-CoA) (r_0122)
   oxygen + hexacosanoyl-CoA → trans-hexacos-2-enoyl-CoA + hydrogen peroxide  (peroxisome)
   Genes: POX1 [YGL205W]

1015. 3-hydroxyacyl-CoA dehydratase (3-hydroxyhexacosyl-CoA) (r_0048)
   trans-hexacos-2-enoyl-CoA + H2O ⇌ (S)-3-hydroxyhexacosanoyl-CoA  (peroxisome)
   Genes: FOX2 [YKR009C]

1016. 3-hydroxyacyl-CoA dehydrogenase (3-oxohexacosyl-CoA) (r_0054)
   NAD + (S)-3-hydroxyhexacosanoyl-CoA ⇌ 3-oxohexacosanoyl-CoA + H+ + NADH  (peroxisome)
   Genes: FOX2 [YKR009C]

1017. acetyl-CoA acyltransferase (tetracosanoyl-CoA) (r_0101)
   coenzyme A + 3-oxohexacosanoyl-CoA → tetracosanoyl-CoA + acetyl-CoA  (peroxisome)
   Genes: POT1 [YIL160C]

1018. fatty acid oxidation (tetradecansoyl-CoA) (r_0384)
   3 coenzyme A + 3 oxygen + 3 NAD + tetracosanoyl-CoA + 3 H2O → stearoyl-CoA + 3 hydrogen peroxide + 3 H+ + 3 NADH + 3 acetyl-CoA  (peroxisome)
   Genes: (FOX2 [YKR009C] and POX1 [YGL205W]) and POT1 [YIL160C]

1019. acyl-CoA oxidase (octadecanoyl-CoA) (r_0124)
   oxygen + stearoyl-CoA → hydrogen peroxide + trans-octadec-2-enoyl-CoA  (peroxisome)
   Genes: POX1 [YGL205W]

1020. peroxisomal acyl-CoA thioesterase (r_0849)
   stearoyl-CoA + H2O → coenzyme A + stearate + H+  (peroxisome)
   Genes: TES1 [YJR019C]

1021. peroxisomal acyl-CoA thioesterase (r_0846)
   tetracosanoyl-CoA + H2O → coenzyme A + H+ + lignoceric acid  (peroxisome)
   Genes: TES1 [YJR019C]

1022. fatty-acid--CoA ligase (n-C24:0) (r_0405)
   coenzyme A + ATP + lignoceric acid → diphosphate + AMP + tetracosanoyl-CoA  (peroxisome)
   Genes: FAT1 [YBR041W]

1023. fatty-acid--CoA ligase (tetradecenoate) (r_0414)
   coenzyme A + ATP + myristoleate ⇌ diphosphate + tetradecenoyl-CoA + AMP  (peroxisome)
   Genes: FAA2 [YER015W]

1024. fatty acid oxidation (r_0382)
   6 coenzyme A + 6 oxygen + 6 NAD + tetradecenoyl-CoA + 6 H2O + NADPH → 6 hydrogen peroxide + 5 H+ + 6 NADH + 7 acetyl-CoA + NADP(+)  (peroxisome)
   Genes: ((((SPS19 [YNL202W] and POT1 [YIL160C]) and POX1 [YGL205W]) and FOX2 [YKR009C]) and ECI1 [YLR284C]) or ((((SPS19 [YNL202W] and POT1 [YIL160C]) and POX1 [YGL205W]) and DCI1 [YOR180C]) and FOX2 [YKR009C])

1025. fatty acid oxidation (r_0374)
   6 coenzyme A + 5 oxygen + 6 NAD + tetradecenoyl-CoA + 6 H2O → 5 hydrogen peroxide + 6 H+ + 6 NADH + 7 acetyl-CoA  (peroxisome)
   Genes: (((FOX2 [YKR009C] and POT1 [YIL160C]) and ECI1 [YLR284C]) and POX1 [YGL205W]) or (((FOX2 [YKR009C] and DCI1 [YOR180C]) and POT1 [YIL160C]) and POX1 [YGL205W])

1026. isa M(IP)2C (r_1508)
   inositol phosphomannosylinositol phosphoceramide D (C26) → inositol phosphomannosylinositol phosphoceramide  (mitochondrion)

1027. isa complex sphingolipid (r_1362)
   inositol phosphomannosylinositol phosphoceramide → complex sphingolipid  (mitochondrion)

1028. isa M(IP)2C (r_1507)
   inositol phosphomannosylinositol phosphoceramide D (C24) → 0.967742 inositol phosphomannosylinositol phosphoceramide  (mitochondrion)

1029. isa M(IP)2C (r_1506)
   inositol phosphomannosylinositol phosphoceramide C (C26) → inositol phosphomannosylinositol phosphoceramide  (mitochondrion)

1030. isa M(IP)2C (r_1505)
   inositol phosphomannosylinositol phosphoceramide C (C24) → 0.967742 inositol phosphomannosylinositol phosphoceramide  (mitochondrion)

1031. isa M(IP)2C (r_1504)
   inositol phosphomannosylinositol phosphoceramide B (C26) → inositol phosphomannosylinositol phosphoceramide  (mitochondrion)

1032. isa M(IP)2C (r_1503)
   inositol phosphomannosylinositol phosphoceramide B (C24) → 0.967742 inositol phosphomannosylinositol phosphoceramide  (mitochondrion)

1033. isa M(IP)2C (r_1502)
   inositol phosphomannosylinositol phosphoceramide B' (C26) → inositol phosphomannosylinositol phosphoceramide  (mitochondrion)

1034. isa M(IP)2C (r_1501)
   inositol phosphomannosylinositol phosphoceramide B' (C24) → 0.967742 inositol phosphomannosylinositol phosphoceramide  (mitochondrion)

1035. isa M(IP)2C (r_1500)
   inositol phosphomannosylinositol phosphoceramide A (C26) → inositol phosphomannosylinositol phosphoceramide  (mitochondrion)

1036. isa MIPC (r_1519)
   mannosylinositol phosphorylceramide B' (C24) → 0.964286 mannosylinositol phosphorylceramide  (endoplasmic reticulum)

1037. 2-dehydropantoate 2-reductase (r_0019)
   NADPH + H+ + 2-dehydropantoate → NADP(+) + (R)-pantoate  (cytoplasm)
   Genes: PAN5 [YHR063C]

1038. phosphomannomutase (r_0902)
   D-mannose 1-phosphate ⇌ D-mannose 6-phosphate  (cytoplasm)
   Genes: SEC53 [YFL045C]

1039. 2-deoxy-D-arabino-heptulosonate 7-phosphate synthetase (r_0020)
   phosphoenolpyruvate + D-erythrose 4-phosphate + H2O → phosphate + 7-phospho-2-dehydro-3-deoxy-D-arabino-heptonic acid  (mitochondrion)
   Genes: ARO3 [YDR035W]

1040. isa MIPC (r_1521)
   mannosylinositol phosphorylceramide C (C24) → 0.964286 mannosylinositol phosphorylceramide  (endoplasmic reticulum)

1041. isa MIPC (r_1522)
   mannosylinositol phosphorylceramide C (C26) → mannosylinositol phosphorylceramide  (endoplasmic reticulum)

1042. isa MIPC (r_1523)
   mannosylinositol phosphorylceramide A (C24) → 0.964286 mannosylinositol phosphorylceramide  (endoplasmic reticulum)

1043. isa MIPC (r_1524)
   mannosylinositol phosphorylceramide A (C26) → mannosylinositol phosphorylceramide  (endoplasmic reticulum)

1044. isa MIPC (r_1525)
   mannosylinositol phosphorylceramide B (C24) → 0.964286 mannosylinositol phosphorylceramide  (endoplasmic reticulum)

1045. isa MIPC (r_1526)
   mannosylinositol phosphorylceramide B (C26) → mannosylinositol phosphorylceramide  (endoplasmic reticulum)

1046. isa MIPC (r_1527)
   mannosylinositol phosphorylceramide D (C24) → 0.964286 mannosylinositol phosphorylceramide  (endoplasmic reticulum)

1047. isa MIPC (r_1528)
   mannosylinositol phosphorylceramide D (C26) → mannosylinositol phosphorylceramide  (endoplasmic reticulum)

1048. isa MIPC (r_1529)
   mannosylinositol phosphorylceramide B' (C24) → 0.964286 mannosylinositol phosphorylceramide  (mitochondrion)

1049. isa complex sphingolipid (r_1361)
   mannosylinositol phosphorylceramide → 0.903226 complex sphingolipid  (mitochondrion)

1050. proline oxidase (NAD) (r_0940)
   L-proline + FAD → 1-pyrroline-5-carboxylate + FADH2  (mitochondrion)
   Genes: PUT1 [YLR142W]

1051. purine-nucleoside phosphorylase (r_0943)
   nicotinamide ribose + phosphate → H+ + alpha-D-ribose 1-phosphate + nicotinamide  (cytoplasm)
   Genes: (URH1 [YDR400W] and PNP1 [YLR209C]) and MEU1 [YLR017W]

1052. nicotinamidase (r_0781)
   H2O + nicotinamide → nicotinate + ammonium  (cytoplasm)
   Genes: PNC1 [YGL037C]

1053. protoporphyrinogen oxidase (r_0942)
   2 protoporphyrinogen + 3 oxygen → 2 protoporphyrin + 6 H2O  (mitochondrion)
   Genes: HEM14 [YER014W]

1054. ferrochelatase (r_0436)
   protoporphyrin + iron → 2 H+ + ferroheme b  (mitochondrion)
   Genes: HEM15 [YOR176W]

1055. Heme O synthase (r_0531)
   farnesyl diphosphate + ferroheme b + H2O → heme o + diphosphate  (mitochondrion)
   Genes: COX10 [YPL172C]

1056. Heme O monooxygenase (r_0530)
   heme o + NADH + oxygen → NAD + heme a + H2O  (mitochondrion)
   Genes: (YAH1 [YPL252C] and ARH1 [YDR376W]) and COX15 [YER141W]

1057. purine-nucleoside phosphorylase (adenosine) (r_0945)
   phosphate + adenosine ⇌ alpha-D-ribose 1-phosphate + adenine  (mitochondrion)
   Genes: PNP1 [YLR209C]

1058. purine-nucleoside phosphorylase (Guanosine) (r_0950)
   phosphate + guanosine ⇌ alpha-D-ribose 1-phosphate + guanine  (mitochondrion)
   Genes: PNP1 [YLR209C]

1059. isa MIPC (r_1520)
   mannosylinositol phosphorylceramide B' (C26) → mannosylinositol phosphorylceramide  (endoplasmic reticulum)

1060. isa MIPC (r_1534)
   mannosylinositol phosphorylceramide A (C26) → mannosylinositol phosphorylceramide  (mitochondrion)

1061. isa MIPC (r_1535)
   mannosylinositol phosphorylceramide B (C24) → 0.964286 mannosylinositol phosphorylceramide  (mitochondrion)

1062. isa MIPC (r_1532)
   mannosylinositol phosphorylceramide C (C26) → mannosylinositol phosphorylceramide  (mitochondrion)

1063. isa MIPC (r_1533)
   mannosylinositol phosphorylceramide A (C24) → 0.964286 mannosylinositol phosphorylceramide  (mitochondrion)

1064. porphobilinogen synthase (r_0935)
   2 5-aminolevulinate → H+ + porphobilinogen + 2 H2O  (cytoplasm)
   Genes: HEM2 [YGL040C]

1065. hydroxymethylbilane synthase (r_0557)
   4 porphobilinogen + H2O → preuroporphyrinogen + 4 ammonium  (cytoplasm)
   Genes: HEM3 [YDL205C]

1066. uroporphyrinogen-III synthase (r_1083)
   preuroporphyrinogen → H2O + uroporphyrinogen III  (cytoplasm)
   Genes: HEM4 [YOR278W]

1067. uroporphyrinogen decarboxylase (uroporphyrinogen III) (r_1081)
   4 H+ + uroporphyrinogen III → coproporphyrinogen III + 4 carbon dioxide  (cytoplasm)
   Genes: HEM12 [YDR047W]

1068. coproporphyrinogen oxidase (O2 required) (r_0304)
   oxygen + 2 H+ + coproporphyrinogen III → protoporphyrinogen + 2 carbon dioxide + 2 H2O  (cytoplasm)
   Genes: HEM13 [YDR044W]

1069. isa MIPC (r_1538)
   mannosylinositol phosphorylceramide D (C26) → mannosylinositol phosphorylceramide  (mitochondrion)

1070. isa MIPC (r_1536)
   mannosylinositol phosphorylceramide B (C26) → mannosylinositol phosphorylceramide  (mitochondrion)

1071. isa MIPC (r_1537)
   mannosylinositol phosphorylceramide D (C24) → 0.964286 mannosylinositol phosphorylceramide  (mitochondrion)

1072. polyphosphatidylinositol phosphatase (r_0933)
   1-phosphatidyl-1D-myo-inositol 3,5-bisphosphate + H2O → 2 H+ + phosphate + 1-phosphatidyl-1D-myo-inositol 3-phosphate  (cytoplasm)
   Genes: INP52 [YNL106C] or INP53 [YOR109W]

1073. isa MIPC (r_1531)
   mannosylinositol phosphorylceramide C (C24) → 0.964286 mannosylinositol phosphorylceramide  (mitochondrion)

1074. isa MIPC (r_1530)
   mannosylinositol phosphorylceramide B' (C26) → mannosylinositol phosphorylceramide  (mitochondrion)

1075. PI3P formation by Vps34 (r_0923)
   phosphatidylinositol + ATP → 1-phosphatidyl-1D-myo-inositol 3-phosphate + ADP  (vacuole)
   Genes: VPS34 [YLR240W]

1076. 1-phosphatidylinositol-3-phosphate 5-kinase (r_0010)
   1-phosphatidyl-1D-myo-inositol 3-phosphate + ATP → H+ + 1-phosphatidyl-1D-myo-inositol 3,5-bisphosphate + ADP  (vacuole)
   Genes: FAB1 [YFR019W]

1077. phosphatidylinositol 3,5-bisphosphate phosphatase (r_0861)
   H2O + 1-phosphatidyl-1D-myo-inositol 3,5-bisphosphate → 1-phosphatidyl-1D-myo-inositol 3-phosphate + phosphate + 2 H+  (vacuole)
   Genes: FIG4 [YNL325C]

1078. IPC synthase (r_0587)
   1-phosphatidyl-1D-myo-inositol + ceramide-2' (C26) → diglyceride + inositol-P-ceramide B' (C26)  (Golgi)
   Genes: AUR1 [YKL004W] and KEI1 [YDR367W]

1079. isa IPC (r_1450)
   inositol-P-ceramide B' (C26) → inositol-P-ceramide  (Golgi)

1080. isa complex sphingolipid (r_1357)
   inositol-P-ceramide → 0.806452 complex sphingolipid  (Golgi)

1081. MIPC synthase (r_0750)
   GDP-alpha-D-mannose + inositol-P-ceramide B' (C26) → mannosylinositol phosphorylceramide B' (C26) + GDP  (Golgi)
   Genes: (CSH1 [YBR161W] and CSG2 [YBR036C]) or (SUR1 [YPL057C] and CSG2 [YBR036C])

1082. isa MIPC (r_1510)
   mannosylinositol phosphorylceramide B' (C26) → mannosylinositol phosphorylceramide  (Golgi)

1083. isa complex sphingolipid (r_1358)
   mannosylinositol phosphorylceramide → 0.903226 complex sphingolipid  (Golgi)

1084. inositolphosphotransferase (r_0579)
   mannosylinositol phosphorylceramide B' (C26) + 1-phosphatidyl-1D-myo-inositol → inositol phosphomannosylinositol phosphoceramide B' (C26) + diglyceride  (Golgi)
   Genes: IPT1 [YDR072C]

1085. isa M(IP)2C (r_1482)
   inositol phosphomannosylinositol phosphoceramide B' (C26) → inositol phosphomannosylinositol phosphoceramide  (Golgi)

1086. isa complex sphingolipid (r_1359)
   inositol phosphomannosylinositol phosphoceramide → complex sphingolipid  (Golgi)

1087. IPC synthase (r_0586)
   1-phosphatidyl-1D-myo-inositol + ceramide-2' (C24) → diglyceride + inositol-P-ceramide B' (C24)  (Golgi)
   Genes: AUR1 [YKL004W] and KEI1 [YDR367W]

1088. isa IPC (r_1449)
   inositol-P-ceramide B' (C24) → 0.96 inositol-P-ceramide  (Golgi)

1089. MIPC synthase (r_0749)
   GDP-alpha-D-mannose + inositol-P-ceramide B' (C24) → GDP + mannosylinositol phosphorylceramide B' (C24)  (Golgi)
   Genes: (CSH1 [YBR161W] and CSG2 [YBR036C]) or (SUR1 [YPL057C] and CSG2 [YBR036C])

1090. isa MIPC (r_1509)
   mannosylinositol phosphorylceramide B' (C24) → 0.964286 mannosylinositol phosphorylceramide  (Golgi)

1091. inositolphosphotransferase (r_0578)
   1-phosphatidyl-1D-myo-inositol + mannosylinositol phosphorylceramide B' (C24) → diglyceride + inositol phosphomannosylinositol phosphoceramide B' (C24)  (Golgi)
   Genes: IPT1 [YDR072C]

1092. isa M(IP)2C (r_1481)
   inositol phosphomannosylinositol phosphoceramide B' (C24) → 0.967742 inositol phosphomannosylinositol phosphoceramide  (Golgi)

1093. IPC synthase (r_0589)
   1-phosphatidyl-1D-myo-inositol + ceramide-3 (C26) → diglyceride + inositol-P-ceramide C (C26)  (Golgi)
   Genes: AUR1 [YKL004W] and KEI1 [YDR367W]

1094. isa IPC (r_1452)
   inositol-P-ceramide C (C26) → inositol-P-ceramide  (Golgi)

1095. MIPC synthase (r_0754)
   inositol-P-ceramide C (C26) + GDP-alpha-D-mannose → GDP + mannosylinositol phosphorylceramide C (C26)  (Golgi)
   Genes: (CSH1 [YBR161W] and CSG2 [YBR036C]) or (SUR1 [YPL057C] and CSG2 [YBR036C])

1096. isa MIPC (r_1512)
   mannosylinositol phosphorylceramide C (C26) → mannosylinositol phosphorylceramide  (Golgi)

1097. inositolphosphotransferase (r_0583)
   1-phosphatidyl-1D-myo-inositol + mannosylinositol phosphorylceramide C (C26) → diglyceride + inositol phosphomannosylinositol phosphoceramide C (C26)  (Golgi)
   Genes: IPT1 [YDR072C]

1098. isa M(IP)2C (r_1486)
   inositol phosphomannosylinositol phosphoceramide C (C26) → inositol phosphomannosylinositol phosphoceramide  (Golgi)

1099. IPC synthase (r_0588)
   ceramide-3 (C24) + 1-phosphatidyl-1D-myo-inositol → diglyceride + inositol-P-ceramide C (C24)  (Golgi)
   Genes: AUR1 [YKL004W] and KEI1 [YDR367W]

1100. isa IPC (r_1451)
   inositol-P-ceramide C (C24) → 0.96 inositol-P-ceramide  (Golgi)

1101. MIPC synthase (r_0753)
   inositol-P-ceramide C (C24) + GDP-alpha-D-mannose → GDP + mannosylinositol phosphorylceramide C (C24)  (Golgi)
   Genes: (CSH1 [YBR161W] and CSG2 [YBR036C]) or (SUR1 [YPL057C] and CSG2 [YBR036C])

1102. isa MIPC (r_1511)
   mannosylinositol phosphorylceramide C (C24) → 0.964286 mannosylinositol phosphorylceramide  (Golgi)

1103. inositolphosphotransferase (r_0582)
   1-phosphatidyl-1D-myo-inositol + mannosylinositol phosphorylceramide C (C24) → diglyceride + inositol phosphomannosylinositol phosphoceramide C (C24)  (Golgi)
   Genes: IPT1 [YDR072C]

1104. isa M(IP)2C (r_1485)
   inositol phosphomannosylinositol phosphoceramide C (C24) → 0.967742 inositol phosphomannosylinositol phosphoceramide  (Golgi)

1105. ribonucleotide reductase (r_0975)
   TRX1 + ADP → TRX1 disulphide + dADP + H2O  (nucleus)
   Genes: ((RNR1 [YER070W] or RNR4 [YGR180C]) or RNR2 [YJL026W]) or RNR3 [YIL066C]

1106. ribonucleotide reductase (r_0977)
   TRX1 + CDP → TRX1 disulphide + dCDP + H2O  (nucleus)
   Genes: ((RNR1 [YER070W] or RNR4 [YGR180C]) or RNR2 [YJL026W]) or RNR3 [YIL066C]

1107. ribonucleotide reductase (r_0979)
   TRX1 + GDP → TRX1 disulphide + H2O + dGDP  (nucleus)
   Genes: ((RNR1 [YER070W] or RNR4 [YGR180C]) or RNR2 [YJL026W]) or RNR3 [YIL066C]

1108. S-adenosyl-L-methionine:3-hexaprenyl-4,5-dihydroxylate O-methyltransferase (r_0985)
   S-adenosyl-L-methionine + 3-hexaprenyl-4,5-dihydroxybenzoic acid → H+ + S-adenosyl-L-homocysteine + 3-hexaprenyl-4-hydroxy-5-methoxybenzoic acid  (mitochondrion)
   Genes: (((((CAT5 [YOR125C] and COQ3 [YOL096C]) and COQ5 [YML110C]) and COQ8 [YGL119W]) and COQ6 [YGR255C]) and COQ4 [YDR204W]) and COQ9 [YLR201C]

1109. 3-hexaprenyl-4-hydroxy-5-methoxybenzoate decarboxylase (r_0044)
   H+ + 3-hexaprenyl-4-hydroxy-5-methoxybenzoic acid → carbon dioxide + 2-hexaprenyl-6-methoxyphenol  (mitochondrion)

1110. 2-hexaprenyl-6-methoxyphenol monooxygenase (r_0022)
   2-hexaprenyl-6-methoxyphenol + oxygen → 2-hexaprenyl-6-methoxy-1,4-benzoquinone + H2O  (mitochondrion)
   Genes: (((((CAT5 [YOR125C] and COQ3 [YOL096C]) and COQ5 [YML110C]) and COQ8 [YGL119W]) and COQ6 [YGR255C]) and COQ4 [YDR204W]) and COQ9 [YLR201C]

1111. 2-hexaprenyl-6-methoxy-1,4-benzoquinone methyltransferase (r_0021)
   S-adenosyl-L-methionine + 2-hexaprenyl-6-methoxy-1,4-benzoquinone → H+ + S-adenosyl-L-homocysteine + 2-hexaprenyl-6-methoxy-3-methyl-1,4-benzoquinone  (mitochondrion)
   Genes: (((((CAT5 [YOR125C] and COQ3 [YOL096C]) and COQ5 [YML110C]) and COQ8 [YGL119W]) and COQ6 [YGR255C]) and COQ4 [YDR204W]) and COQ9 [YLR201C]

1112. quinone oxidoreductase (r_0963)
   H+ + 2-hexaprenyl-6-methoxy-3-methyl-1,4-benzoquinone + NADH + oxygen → NAD + 2-hexaprenyl-5-hydroxy-6-methoxy-3-methyl-1,4-benzoquinone + H2O  (mitochondrion)
   Genes: (((((CAT5 [YOR125C] and COQ3 [YOL096C]) and COQ5 [YML110C]) and COQ8 [YGL119W]) and COQ6 [YGR255C]) and COQ4 [YDR204W]) and COQ9 [YLR201C]

1113. hexaprenyldihydroxybenzoate methyltransferase (r_0532)
   H+ + S-adenosyl-L-methionine + 2-hexaprenyl-5-hydroxy-6-methoxy-3-methyl-1,4-benzoquinone → ubiquinol-6 + S-adenosyl-L-homocysteine  (mitochondrion)
   Genes: (((((CAT5 [YOR125C] and COQ3 [YOL096C]) and COQ5 [YML110C]) and COQ8 [YGL119W]) and COQ6 [YGR255C]) and COQ4 [YDR204W]) and COQ9 [YLR201C]

1114. ribosylnicotinamide kinase (r_0983)
   ATP + nicotinamide ribose → NMN + H+ + ADP  (cytoplasm)
   Genes: NRK1 [YNL129W]

1115. nicotinamide-nucleotide adenylyltransferase (r_0783)
   NMN + H+ + ATP → diphosphate + NAD  (cytoplasm)
   Genes: NMA1 [YLR328W]

1116. inorganic diphosphatase (r_0569)
   diphosphate + H2O → H+ + 2 phosphate  (mitochondrion)
   Genes: PPA2 [YMR267W]

1117. inorganic diphosphatase (r_0568)
   diphosphate + H2O → H+ + 2 phosphate  (cytoplasm)
   Genes: IPP1 [YBR011C]

1118. pyridoxine oxidase (r_0956)
   oxygen + pyridoxine → pyridoxal + hydrogen peroxide  (cytoplasm)
   Genes: PDX3 [YBR035C]

1119. pyridoxal kinase (r_2025)
   pyridoxal + ATP → pyridoxal 5'-phosphate + H+ + ADP  (cytoplasm)

1120. pyridoxal oxidase (r_0953)
   pyridoxal + 0.5 oxygen + ammonium + 2 H2O → 2 hydrogen peroxide + pyridoxamine  (cytoplasm)
   Genes: PDX3 [YBR035C]

1121. pyridoxamine kinase (r_2026)
   pyridoxamine + ATP → pyridoxamine 5'-phosphate + H+ + ADP  (cytoplasm)

1122. pyridoxamine phosphatase (r_2027)
   pyridoxamine 5'-phosphate + H2O → pyridoxamine + phosphate  (cytoplasm)

1123. pyridoxamine 5'-phosphate oxidase (r_0954)
   pyridoxamine 5'-phosphate + oxygen + H2O → pyridoxal 5'-phosphate + hydrogen peroxide + ammonium  (cytoplasm)
   Genes: PDX3 [YBR035C]

1124. hydroxyacylglutathione hydrolase (r_0554)
   (R)-S-lactoylglutathione + H2O → glutathione + H+ + (R)-lactate  (mitochondrion)
   Genes: GLO4 [YOR040W]

1125. (R)-lactate:ferricytochrome-c 2-oxidoreductase (r_0002)
   (R)-lactate + 2 ferricytochrome c → 2 ferrocytochrome c + pyruvate  (mitochondrion)
   Genes: (DLD2 [YDL178W] and CYC7 [YEL039C]) or (DLD2 [YDL178W] and CYC1 [YJR048W])

1126. ferrocytochrome-c:hydrogen-peroxide oxidoreductase (r_0437)
   2 ferrocytochrome c + hydrogen peroxide → 2 ferricytochrome c + 2 H2O  (mitochondrion)
   Genes: (CCP1 [YKR066C] and CYC7 [YEL039C]) or (CCP1 [YKR066C] and CYC1 [YJR048W])

1127. glutathione peroxidase, mitochondria (r_0484)
   2 glutathione + hydrogen peroxide ⇌ glutathione disulfide + 2 H2O  (mitochondrion)
   Genes: GRX5 [YPL059W]

1128. glutathione oxidoreductase (r_0482)
   H+ + NADPH + glutathione disulfide → NADP(+) + 2 glutathione  (mitochondrion)
   Genes: GRX5 [YPL059W] and GLR1 [YPL091W]

1129. riboflavin kinase (r_0966)
   ATP + riboflavin → H+ + ADP + FMN  (mitochondrion)
   Genes: FMN1 [YDR236C]

1130. FMN adenylyltransferase (r_1790)
   H+ + ATP + FMN → diphosphate + FAD  (mitochondrion)

1131. hydrogen peroxide reductase (thioredoxin) (r_0552)
   TRX1 + hydrogen peroxide → TRX1 disulphide + 2 H2O  (peroxisome)
   Genes: (TRX2 [YGR209C] and AHP1 [YLR109W]) or (TRX1 [YLR043C] and AHP1 [YLR109W])

1132. isa M(IP)2C (r_1490)
   inositol phosphomannosylinositol phosphoceramide A (C26) → inositol phosphomannosylinositol phosphoceramide  (endoplasmic reticulum)

1133. isa M(IP)2C (r_1496)
   inositol phosphomannosylinositol phosphoceramide C (C26) → inositol phosphomannosylinositol phosphoceramide  (endoplasmic reticulum)

1134. isa M(IP)2C (r_1495)
   inositol phosphomannosylinositol phosphoceramide C (C24) → 0.967742 inositol phosphomannosylinositol phosphoceramide  (endoplasmic reticulum)

1135. isa M(IP)2C (r_1498)
   inositol phosphomannosylinositol phosphoceramide D (C26) → inositol phosphomannosylinositol phosphoceramide  (endoplasmic reticulum)

1136. isa M(IP)2C (r_1497)
   inositol phosphomannosylinositol phosphoceramide D (C24) → 0.967742 inositol phosphomannosylinositol phosphoceramide  (endoplasmic reticulum)

1137. isa M(IP)2C (r_1492)
   inositol phosphomannosylinositol phosphoceramide B' (C26) → inositol phosphomannosylinositol phosphoceramide  (endoplasmic reticulum)

1138. isa M(IP)2C (r_1491)
   inositol phosphomannosylinositol phosphoceramide B' (C24) → 0.967742 inositol phosphomannosylinositol phosphoceramide  (endoplasmic reticulum)

1139. isa M(IP)2C (r_1494)
   inositol phosphomannosylinositol phosphoceramide B (C26) → inositol phosphomannosylinositol phosphoceramide  (endoplasmic reticulum)

1140. isa M(IP)2C (r_1493)
   inositol phosphomannosylinositol phosphoceramide B (C24) → 0.967742 inositol phosphomannosylinositol phosphoceramide  (endoplasmic reticulum)

1141. isa M(IP)2C (r_1499)
   inositol phosphomannosylinositol phosphoceramide A (C24) → 0.967742 inositol phosphomannosylinositol phosphoceramide  (mitochondrion)

1142. isa M(IP)2C (r_1489)
   inositol phosphomannosylinositol phosphoceramide A (C24) → 0.967742 inositol phosphomannosylinositol phosphoceramide  (endoplasmic reticulum)

1143. serine palmitotransferase (r_0993)
   L-serine + palmitoyl-CoA → carbon dioxide + 3-ketosphinganine + coenzyme A  (endoplasmic reticulum)
   Genes: ((TSC3 [YBR058C-A] and LCB2 [YDR062W]) and LCB1 [YMR296C]) or (LCB2 [YDR062W] and LCB1 [YMR296C])

1144. 3-dehydrosphinganine reductase (r_0041)
   3-ketosphinganine + 2 H+ + NADPH → NADP(+) + sphinganine  (endoplasmic reticulum)
   Genes: TSC10 [YBR265W]

1145. ceramide-1 synthase (26C) (r_0264)
   hexacosanoyl-CoA + sphinganine → ceramide-1 (C26) + H+ + coenzyme A  (endoplasmic reticulum)
   Genes: (LAC1 [YKL008C] and LIP1 [YMR298W]) or (LAG1 [YHL003C] and LIP1 [YMR298W])

1146. ceramide-1 synthase (24C) (r_0263)
   tetracosanoyl-CoA + sphinganine → H+ + ceramide-1 (C24) + coenzyme A  (endoplasmic reticulum)
   Genes: (LAC1 [YKL008C] and LIP1 [YMR298W]) or (LAG1 [YHL003C] and LIP1 [YMR298W])

1147. sphingolipid long chain base kinase (sphinganine) (r_1007)
   ATP + sphinganine → H+ + ADP + sphinganine 1-phosphate  (endoplasmic reticulum)
   Genes: LCB4 [YOR171C] or LCB5 [YLR260W]

1148. sphinganine phosphate lyase (r_1003)
   sphinganine 1-phosphate → hexadecanal + O-phosphoethanolamine  (endoplasmic reticulum)
   Genes: DPL1 [YDR294C]

1149. isa fatty acid (r_1438)
   hexadecanal → 0.615385 fatty acid  (endoplasmic reticulum)

1150. sphingoid base-phosphate phosphatase (sphinganine 1-phosphatase) (r_1005)
   H2O + sphinganine 1-phosphate → phosphate + sphinganine  (endoplasmic reticulum)
   Genes: YSR3 [YKR053C] or LCB3 [YJL134W]

1151. phytosphingosine synthesis (r_0922)
   H+ + sphinganine + NADPH + oxygen → phytosphingosine + H2O + NADP(+)  (endoplasmic reticulum)
   Genes: SUR2 [YDR297W]

1152. IPS phospholipase C (r_0599)
   H2O + mannosylinositol phosphorylceramide B' (C26) → mannose-1D-myo-inositol 1-phosphate + ceramide-2' (C26)  (endoplasmic reticulum)
   Genes: ISC1 [YER019W]

1153. IPS phospholipase C (r_0597)
   H2O + mannosylinositol phosphorylceramide A (C26) → ceramide-1 (C26) + mannose-1D-myo-inositol 1-phosphate  (endoplasmic reticulum)
   Genes: ISC1 [YER019W]

1154. IPS phospholipase C (r_0598)
   H2O + mannosylinositol phosphorylceramide B' (C24) → mannose-1D-myo-inositol 1-phosphate + ceramide-2' (C24)  (endoplasmic reticulum)
   Genes: ISC1 [YER019W]

1155. IPC synthase (r_0592)
   ceramide-2 (C24) + 1-phosphatidyl-1D-myo-inositol → diglyceride + inositol-P-ceramide B (C24)  (Golgi)
   Genes: AUR1 [YKL004W] and KEI1 [YDR367W]

1156. isa IPC (r_1455)
   inositol-P-ceramide B (C24) → 0.96 inositol-P-ceramide  (Golgi)

1157. MIPC synthase (r_0751)
   inositol-P-ceramide B (C24) + GDP-alpha-D-mannose → GDP + mannosylinositol phosphorylceramide B (C24)  (Golgi)
   Genes: (CSH1 [YBR161W] and CSG2 [YBR036C]) or (SUR1 [YPL057C] and CSG2 [YBR036C])

1158. isa MIPC (r_1515)
   mannosylinositol phosphorylceramide B (C24) → 0.964286 mannosylinositol phosphorylceramide  (Golgi)

1159. inositolphosphotransferase (r_0580)
   1-phosphatidyl-1D-myo-inositol + mannosylinositol phosphorylceramide B (C24) → diglyceride + inositol phosphomannosylinositol phosphoceramide B (C24)  (Golgi)
   Genes: IPT1 [YDR072C]

1160. isa M(IP)2C (r_1483)
   inositol phosphomannosylinositol phosphoceramide B (C24) → 0.967742 inositol phosphomannosylinositol phosphoceramide  (Golgi)

1161. IPC synthase (r_0591)
   1-phosphatidyl-1D-myo-inositol + ceramide-1 (C26) → diglyceride + inositol-P-ceramide A (C26)  (Golgi)
   Genes: AUR1 [YKL004W] and KEI1 [YDR367W]

1162. isa IPC (r_1454)
   inositol-P-ceramide A (C26) → inositol-P-ceramide  (Golgi)

1163. MIPC synthase (r_0748)
   inositol-P-ceramide A (C26) + GDP-alpha-D-mannose → GDP + mannosylinositol phosphorylceramide A (C26)  (Golgi)
   Genes: (CSH1 [YBR161W] and CSG2 [YBR036C]) or (SUR1 [YPL057C] and CSG2 [YBR036C])

1164. isa MIPC (r_1514)
   mannosylinositol phosphorylceramide A (C26) → mannosylinositol phosphorylceramide  (Golgi)

1165. inositolphosphotransferase (r_0577)
   1-phosphatidyl-1D-myo-inositol + mannosylinositol phosphorylceramide A (C26) → diglyceride + inositol phosphomannosylinositol phosphoceramide A (C26)  (Golgi)
   Genes: IPT1 [YDR072C]

1166. isa M(IP)2C (r_1480)
   inositol phosphomannosylinositol phosphoceramide A (C26) → inositol phosphomannosylinositol phosphoceramide  (Golgi)

1167. IPC synthase (r_0590)
   1-phosphatidyl-1D-myo-inositol + ceramide-1 (C24) → diglyceride + inositol-P-ceramide A (C24)  (Golgi)
   Genes: AUR1 [YKL004W] and KEI1 [YDR367W]

1168. isa IPC (r_1453)
   inositol-P-ceramide A (C24) → 0.96 inositol-P-ceramide  (Golgi)

1169. MIPC synthase (r_0747)
   inositol-P-ceramide A (C24) + GDP-alpha-D-mannose → GDP + mannosylinositol phosphorylceramide A (C24)  (Golgi)
   Genes: (CSH1 [YBR161W] and CSG2 [YBR036C]) or (SUR1 [YPL057C] and CSG2 [YBR036C])

1170. isa MIPC (r_1513)
   mannosylinositol phosphorylceramide A (C24) → 0.964286 mannosylinositol phosphorylceramide  (Golgi)

1171. inositolphosphotransferase (r_0576)
   1-phosphatidyl-1D-myo-inositol + mannosylinositol phosphorylceramide A (C24) → diglyceride + inositol phosphomannosylinositol phosphoceramide A (C24)  (Golgi)
   Genes: IPT1 [YDR072C]

1172. isa M(IP)2C (r_1479)
   inositol phosphomannosylinositol phosphoceramide A (C24) → 0.967742 inositol phosphomannosylinositol phosphoceramide  (Golgi)

1173. IPS phospholipase C (r_0596)
   H2O + mannosylinositol phosphorylceramide A (C24) → mannose-1D-myo-inositol 1-phosphate + ceramide-1 (C24)  (endoplasmic reticulum)
   Genes: ISC1 [YER019W]

1174. IPC synthase (r_0595)
   1-phosphatidyl-1D-myo-inositol + ceramide-4 (C26) → diglyceride + inositol-P-ceramide D (C26)  (Golgi)
   Genes: AUR1 [YKL004W] and KEI1 [YDR367W]

1175. isa IPC (r_1458)
   inositol-P-ceramide D (C26) → inositol-P-ceramide  (Golgi)

1176. MIPC synthase (r_0756)
   GDP-alpha-D-mannose + inositol-P-ceramide D (C26) → GDP + mannosylinositol phosphorylceramide D (C26)  (Golgi)
   Genes: (CSH1 [YBR161W] and CSG2 [YBR036C]) or (SUR1 [YPL057C] and CSG2 [YBR036C])

1177. isa MIPC (r_1518)
   mannosylinositol phosphorylceramide D (C26) → mannosylinositol phosphorylceramide  (Golgi)

1178. inositolphosphotransferase (r_0585)
   1-phosphatidyl-1D-myo-inositol + mannosylinositol phosphorylceramide D (C26) → diglyceride + inositol phosphomannosylinositol phosphoceramide D (C26)  (Golgi)
   Genes: IPT1 [YDR072C]

1179. isa M(IP)2C (r_1488)
   inositol phosphomannosylinositol phosphoceramide D (C26) → inositol phosphomannosylinositol phosphoceramide  (Golgi)

1180. IPC synthase (r_0594)
   1-phosphatidyl-1D-myo-inositol + ceramide-4 (C24) → diglyceride + inositol-P-ceramide D (C24)  (Golgi)
   Genes: AUR1 [YKL004W] and KEI1 [YDR367W]

1181. isa IPC (r_1457)
   inositol-P-ceramide D (C24) → 0.96 inositol-P-ceramide  (Golgi)

1182. MIPC synthase (r_0755)
   GDP-alpha-D-mannose + inositol-P-ceramide D (C24) → GDP + mannosylinositol phosphorylceramide D (C24)  (Golgi)
   Genes: (CSH1 [YBR161W] and CSG2 [YBR036C]) or (SUR1 [YPL057C] and CSG2 [YBR036C])

1183. isa MIPC (r_1517)
   mannosylinositol phosphorylceramide D (C24) → 0.964286 mannosylinositol phosphorylceramide  (Golgi)

1184. inositolphosphotransferase (r_0584)
   1-phosphatidyl-1D-myo-inositol + mannosylinositol phosphorylceramide D (C24) → diglyceride + inositol phosphomannosylinositol phosphoceramide D (C24)  (Golgi)
   Genes: IPT1 [YDR072C]

1185. isa M(IP)2C (r_1487)
   inositol phosphomannosylinositol phosphoceramide D (C24) → 0.967742 inositol phosphomannosylinositol phosphoceramide  (Golgi)

1186. IPC synthase (r_0593)
   1-phosphatidyl-1D-myo-inositol + ceramide-2 (C26) → diglyceride + inositol-P-ceramide B (C26)  (Golgi)
   Genes: AUR1 [YKL004W] and KEI1 [YDR367W]

1187. isa IPC (r_1456)
   inositol-P-ceramide B (C26) → inositol-P-ceramide  (Golgi)

1188. MIPC synthase (r_0752)
   GDP-alpha-D-mannose + inositol-P-ceramide B (C26) → mannosylinositol phosphorylceramide B (C26) + GDP  (Golgi)
   Genes: (CSH1 [YBR161W] and CSG2 [YBR036C]) or (SUR1 [YPL057C] and CSG2 [YBR036C])

1189. isa MIPC (r_1516)
   mannosylinositol phosphorylceramide B (C26) → mannosylinositol phosphorylceramide  (Golgi)

1190. inositolphosphotransferase (r_0581)
   mannosylinositol phosphorylceramide B (C26) + 1-phosphatidyl-1D-myo-inositol → diglyceride + inositol phosphomannosylinositol phosphoceramide B (C26)  (Golgi)
   Genes: IPT1 [YDR072C]

1191. isa M(IP)2C (r_1484)
   inositol phosphomannosylinositol phosphoceramide B (C26) → inositol phosphomannosylinositol phosphoceramide  (Golgi)

1192. histidyl-tRNA synthetase (r_0540)
   L-histidine + ATP + tRNA(His), mitchondrial → His-tRNA(His) + diphosphate + AMP  (mitochondrion)
   Genes: HTS1 [YPR033C]

1193. hexokinase (D-mannose:ATP) (r_0535)
   D-mannose + ATP → H+ + ADP + D-mannose 6-phosphate  (cytoplasm)
   Genes: HXK2 [YGL253W] or HXK1 [YFR053C]

1194. GTP cyclohydrolase I (r_0524)
   GTP + H2O → H+ + formate + 7,8-dihydroneopterin 3'-triphosphate  (cytoplasm)
   Genes: FOL2 [YGR267C]

1195. alkaline phosphatase (dihydroneopterin) (r_0188)
   3 H2O + 7,8-dihydroneopterin 3'-triphosphate → 2 H+ + 7,8-dihydroneopterin + 3 phosphate  (cytoplasm)
   Genes: PHO8 [YDR481C]

1196. dihydroneopterin triphosphate pyrophosphatase (r_1744)
   H2O + 7,8-dihydroneopterin 3'-triphosphate → 7,8-dihydroneopterin 3'-phosphate + H+ + diphosphate  (cytoplasm)

1197. dihydroneopterin monophosphate dephosphorylase (r_0348)
   7,8-dihydroneopterin 3'-phosphate + H2O → 7,8-dihydroneopterin + phosphate  (cytoplasm)
   Genes: GET3 [YDL100C]

1198. GTP cyclohydrolase II (r_0525)
   GTP + 3 H2O → 2 H+ + diphosphate + formate + 2,5-diamino-4-hydroxy-6-(5-phosphoribosylamino)pyrimidine  (cytoplasm)
   Genes: RIB1 [YBL033C]

1199. 2,5-diamino-6-ribosylamino-4(3H)-pyrimidinone 5'-phosphate reductase (NADPH) (r_0015)
   NADPH + H+ + 2,5-diamino-4-hydroxy-6-(5-phosphoribosylamino)pyrimidine → NADP(+) + 2,5-diamino-6-(5-phosphono)ribitylamino-4(3H)-pyrimidinone  (cytoplasm)
   Genes: RIB7 [YBR153W]

1200. 2,5-diamino-6-ribitylamino-4(3H)-pyrimidinone 5'-phosphate deaminase (r_0014)
   H+ + 2,5-diamino-6-(5-phosphono)ribitylamino-4(3H)-pyrimidinone + H2O → ammonium + 5-amino-6-(5-phosphoribitylamino)uracil  (cytoplasm)
   Genes: RIB2 [YOL066C]

1201. pyrimidine phosphatase (r_2030)
   H2O + 5-amino-6-(5-phosphoribitylamino)uracil → phosphate + 5-amino-6-(D-ribitylamino)uracil  (cytoplasm)

1202. GPI-anchor assembly, step 2 (r_0518)
   H2O + 6-(N-acetyl-alpha-D-glucosaminyl)-1-phosphatidyl-1D-myo-inositol ⇌ 6-(alpha-D-glucosaminyl)-1-phosphatidyl-1D-myo-inositol + acetate + H+  (endoplasmic reticulum)
   Genes: GPI12 [YMR281W]

1203. acylation of GPI inositol at 2 position, GPI-anchor assembly, step 3 (r_0137)
   6-(alpha-D-glucosaminyl)-1-phosphatidyl-1D-myo-inositol + palmitoyl-CoA ⇌ 6-(alpha-D-glucosaminyl)-O-acyl-1-phosphatidyl-1D-myo-inositol + coenzyme A  (endoplasmic reticulum)
   Genes: GWT1 [YJL091C]

1204. thioredoxin reductase (NADPH) (r_1039)
   H+ + NADPH + TRX1 disulphide → TRX1 + NADP(+)  (mitochondrion)
   Genes: (GLR1 [YPL091W] and TRX3 [YCR083W]) or (TRR2 [YHR106W] and TRX3 [YCR083W])

1205. hydrogen peroxide reductase (thioredoxin) (r_0551)
   TRX1 + hydrogen peroxide → TRX1 disulphide + 2 H2O  (mitochondrion)
   Genes: PRX1 [YBL064C] and TRX3 [YCR083W]